A KEGG organism pathway
Organism: Mucilaginibacter sabulilitoris (Prokaryotes > Bacteria > Bacteroidota > Mucilaginibacter) (part 5 of 7)
The steps and any description are KEGG's general ones. This genome's genes are matched to them by orthology.

Further reactions:
  Phosphoenolpyruvate <=> (2R)-O-Phospho-3-sulfolactate. (2R)-O-Phospho-3-sulfolactate <=> Sulfite + Phosphoenolpyruvate (R07476, EC 4.4.1.19). Catalysed by phosphosulfolactate synthase: SNE25_00395.
  (2R)-O-Phospho-3-sulfolactate <=> (2R)-3-Sulfolactate. (2R)-O-Phospho-3-sulfolactate + H2O <=> (2R)-3-Sulfolactate + Orthophosphate (R05789, EC 3.1.3.71). Catalysed by 2-phosphosulfolactate phosphatase: SNE25_01485.
  N-Acetylornithine <=> L-Ornithine. N-Acetylornithine + H2O <=> Acetate + L-Ornithine (R00669, EC 3.5.1.16). Catalysed by acetylornithine deacetylase: SNE25_17860, SNE25_22370.
  3-(4-Hydroxyphenyl)pyruvate <=> Homogentisate. 3-(4-Hydroxyphenyl)pyruvate + Oxygen <=> Homogentisate + CO2 (R02521, EC 1.13.11.27). Catalysed by 4-hydroxyphenylpyruvate dioxygenase: hppD (SNE25_27695).
  Homogentisate <=> 4-Maleylacetoacetate. Homogentisate + Oxygen <=> 4-Maleylacetoacetate (R02519, EC 1.13.11.5). Catalysed by homogentisate 1,2-dioxygenase: SNE25_27690.
  L-Ribulose 5-phosphate <=> D-Xylulose 5-phosphate (R05850, EC 5.1.3.4). Catalysed by L-ribulose-5-phosphate 4-epimerase: SNE25_05885.
  4'-Dephosphorylated 1-PEtN-KDO-lipid A <=> H. pylori KDO-lipid A. 4'-Dephosphorylated 1-PEtN-KDO-lipid A + H2O <=> H. pylori KDO-lipid A + (R)-3-(Tetradecanoyloxy)hexadecanoic acid (R12204, EC 3.1.1.-). Catalysed by lipid A 3-O-deacylase: SNE25_10460.
  L-Serine <=> Pyruvate. L-Serine <=> Pyruvate + Ammonia (R00220, EC 4.3.1.17, 4.3.1.19). Catalysed by L-serine dehydratase: SNE25_29640; threonine dehydratase: ilvA.
  8-Amino-7-(carboxyamino)nonanoate <=> Dethiobiotin. 8-Amino-7-(carboxyamino)nonanoate + ATP <=> Dethiobiotin + ADP + Orthophosphate (R12934, EC 6.3.3.3). Catalysed by dethiobiotin synthetase: bioD.
  L-Glutamate + L-Cysteine <=> gamma-L-Glutamyl-L-cysteine. ATP + L-Glutamate + L-Cysteine <=> ADP + Orthophosphate + gamma-L-Glutamyl-L-cysteine (R00894, EC 6.3.2.2). Catalysed by glutamate---cysteine ligase / carboxylate-amine ligase: SNE25_30045.
  L-Histidine <=> Hercynine. L-Histidine + 3 S-Adenosyl-L-methionine + H+ <=> Hercynine + 3 S-Adenosyl-L-homocysteine (R01169, EC 2.1.1.44). Catalysed by L-histidine Nalpha-methyltransferase: SNE25_01075, egtD (SNE25_04555), SNE25_15550, SNE25_19865.
  1D-myo-Inositol 3-phosphate <=> myo-Inositol. 1D-myo-Inositol 3-phosphate + H2O <=> myo-Inositol + Orthophosphate (R01187, EC 3.1.3.25). Catalysed by myo-inositol-1(or 4)-monophosphatase: SNE25_21665.
  L-Arginine <=> Agmatine. L-Arginine <=> Agmatine + CO2 (R00566, EC 4.1.1.19). Catalysed by arginine decarboxylase: SNE25_15135.
  N-Acetylputrescine <=> N4-Acetylaminobutanal. N-Acetylputrescine + H2O + Oxygen <=> N4-Acetylaminobutanal + Ammonia + Hydrogen peroxide (R04025, EC 1.4.3.4). Catalysed by monoamine oxidase: SNE25_14460.
  L-Tyrosine <=> 3,4-Dihydroxy-L-phenylalanine. L-Tyrosine + Oxygen <=> 3,4-Dihydroxy-L-phenylalanine + H2O (R00731, EC 1.14.18.1). Catalysed by tyrosinase: SNE25_01750.
  (S)-Malate <=> Pyruvate + CO2. (S)-Malate + NADP+ <=> Pyruvate + CO2 + NADPH + H+ (R00216, EC 1.1.1.40). Catalysed by malate dehydrogenase (oxaloacetate-decarboxylating)(NADP+): SNE25_19925, SNE25_29755.
  1-Acyl-sn-glycerol 3-phosphate <=> Phosphatidate. Phosphatidate + CoA <=> 1-Acyl-sn-glycerol 3-phosphate + Acyl-CoA (R02241, EC 2.3.1.51). Catalysed by 1-acyl-sn-glycerol-3-phosphate acyltransferase: SNE25_14325, SNE25_29315.
  2,5-Dioxopentanoate <=> 2-Oxoglutarate. 2,5-Dioxopentanoate + NADP+ + H2O <=> 2-Oxoglutarate + NADPH + H+ (R00264, EC 1.2.1.26). Catalysed by 2,5-dioxopentanoate dehydrogenase: SNE25_05690.
  (S)-1-Pyrroline-5-carboxylate <=> L-Proline. L-Proline + NAD+ <=> (S)-1-Pyrroline-5-carboxylate + NADH + H+ (R01248, EC 1.5.1.2). Catalysed by pyrroline-5-carboxylate reductase: proC.
  alpha-Carotene <=> Zeinoxanthin. alpha-Carotene + 2 Reduced ferredoxin + H+ + Oxygen <=> Zeinoxanthin + 2 Oxidized ferredoxin + H2O (R07530, EC 1.14.15.24). Catalysed by beta-carotene 3-hydroxylase: SNE25_06470.
  1,6-Anhydro-N-acetyl-beta-muramate <=> N-Acetylmuramic acid 6-phosphate. ATP + 1,6-Anhydro-N-acetyl-beta-muramate + H2O <=> ADP + N-Acetylmuramic acid 6-phosphate (R12755, EC 2.7.1.170). Catalysed by anhydro-N-acetylmuramic acid kinase: SNE25_05565.
  dTDP-4-oxo-6-deoxy-D-glucose <=> dTDP-4-amino-4,6-dideoxy-D-galactose. dTDP-4-amino-4,6-dideoxy-D-galactose + 2-Oxoglutarate <=> dTDP-4-oxo-6-deoxy-D-glucose + L-Glutamate (R04438, EC 2.6.1.59). Catalysed by dTDP-4-amino-4,6-dideoxygalactose transaminase: rffA (SNE25_09710).
  alpha-D-Glucose 6-phosphate <=> D-Glucose 1-phosphate. D-Glucose 1-phosphate <=> alpha-D-Glucose 6-phosphate (R00959, EC 5.4.2.2). Catalysed by phosphoglucomutase: SNE25_07960.
  Pectin <=> Pectate. Pectin + n H2O <=> n Methanol + Pectate (R02362, EC 3.1.1.11). Catalysed by pectinesterase: SNE25_24035, SNE25_26230.
  L-Ornithine <=> D-Ornithine (R00672, EC 5.1.1.10). Catalysed by amino-acid racemase: SNE25_18180.
  L-Arogenate <=> L-Phenylalanine. L-Arogenate <=> L-Phenylalanine + H2O + CO2 (R00691, EC 4.2.1.51). Catalysed by prephenate dehydratase: SNE25_20815.
  N-Acetyl-D-mannosamine <=> N-Acetylneuraminate. N-Acetylneuraminate + Orthophosphate <=> N-Acetyl-D-mannosamine + Phosphoenolpyruvate + H2O (R01804, EC 2.5.1.56). Catalysed by N-acetylneuraminate synthase: SNE25_10070.
  myo-Inositol <=> D-Glucuronate. myo-Inositol + Oxygen <=> D-Glucuronate + H2O (R01184, EC 1.13.99.1). Catalysed by inositol oxygenase: SNE25_18910.
  Starch <=> D-Glucose 1-phosphate. Starch + Orthophosphate <=> Amylose + D-Glucose 1-phosphate (R02111, EC 2.4.1.1). Catalysed by pullulanase: SNE25_30030.
  D-Glucose 1-phosphate <=> D-Glucose 6-phosphate (R08639, EC 5.4.2.2). Catalysed by phosphoglucomutase: SNE25_07960.
  Thiosulfate <=> Tetrathionate. 2 Thiosulfate + 2 Ferricytochrome c <=> Tetrathionate + 2 Ferrocytochrome c (R00029, EC 1.8.2.2). Catalysed by thiosulfate dehydrogenase: SNE25_11175.
  Hexadecanoic acid <=> Palmitoyl-CoA. ATP + Hexadecanoic acid + CoA <=> AMP + Palmitoyl-CoA + Diphosphate (R01280, EC 6.2.1.3). Catalysed by long-chain-fatty-acid---CoA ligase: SNE25_19135, SNE25_22700.
  Ubiquinone + NADH + H+ => Ubiquinol + NAD+. Ubiquinone + NADH + H+ + 4 H+ <=> Ubiquinol + NAD+ + 4 H+ (R11945, EC 7.1.1.2). Catalysed by NADH-quinone oxidoreductase subunit A: SNE25_13830, SNE25_31245; NADH-quinone oxidoreductase subunit B: SNE25_13835, SNE25_31240; NADH-quinone oxidoreductase subunit C: SNE25_13905, SNE25_31235; NADH-quinone oxidoreductase subunit D: SNE25_13805, SNE25_31230; NADH-quinone oxidoreductase subunit E: SNE25_31225; NADH-quinone oxidoreductase subunit F: nuoF (SNE25_31220); NADH-quinone oxidoreductase subunit G: SNE25_31215; NADH-quinone oxidoreductase subunit H: SNE25_10360, nuoH (SNE25_31210); NADH-quinone oxidoreductase subunit I: SNE25_10365, SNE25_31205; NADH-quinone oxidoreductase subunit J: SNE25_31200; NADH-quinone oxidoreductase subunit K: nuoK (SNE25_31195); NADH-quinone oxidoreductase subunit L: nuoL (SNE25_10385), nuoL (SNE25_31190); NADH-quinone oxidoreductase subunit M: SNE25_10390, SNE25_31185; NADH-quinone oxidoreductase subunit N: SNE25_10400, SNE25_31180; NAD(P)H-quinone oxidoreductase subunit 4L: nuoK (SNE25_10375).
  D-Ribose 5-phosphate <=> 5-Phospho-alpha-D-ribose 1-diphosphate. ATP + D-Ribose 5-phosphate <=> AMP + 5-Phospho-alpha-D-ribose 1-diphosphate (R01049, EC 2.7.6.1). Catalysed by ribose-phosphate pyrophosphokinase: SNE25_07515.
  Thiosulfate <=> Sulfate. Thiosulfate + 5 H2O + 8 Ferricytochrome c <=> 2 Sulfate + 8 Ferrocytochrome c + 10 H+ (R10151). Catalysed by sulfane dehydrogenase subunit SoxC: soxC (SNE25_25790); S-disulfanyl-L-cysteine oxidoreductase SoxD: SNE25_25795.
  2-Oxoadipate <=> Glutaryl-CoA. 2-Oxoadipate + CoA + NAD+ <=> Glutaryl-CoA + CO2 + NADH + H+ (R01933, EC 1.2.1.-). Catalysed by dihydrolipoyl dehydrogenase: lpdA; 2-oxoglutarate dehydrogenase E2 component (dihydrolipoamide succinyltransferase): SNE25_16745, odhB.
  Malonyl-[acyl-carrier protein] + Hexadecanoyl-[acp] <=> 3-Oxostearoyl-[acp]. Hexadecanoyl-[acp] + Malonyl-[acyl-carrier protein] <=> 3-Oxostearoyl-[acp] + Acyl-carrier protein + CO2 (R07762, EC 2.3.1.179). Catalysed by 3-oxoacyl-[acyl-carrier-protein] synthase II: fabF.
  3-Oxostearoyl-[acp] <=> (3R)-3-Hydroxyoctadecanoyl-[acyl-carrier protein]. 3-Oxostearoyl-[acp] + NADPH + H+ <=> (3R)-3-Hydroxyoctadecanoyl-[acyl-carrier protein] + NADP+ (R07763, EC 1.1.1.100). Catalysed by 3-oxoacyl-[acyl-carrier protein] reductase: SNE25_00450, SNE25_02890, SNE25_09430, SNE25_26810, SNE25_26815, fabG.
  (2E)-Octadecenoyl-[acp] <=> Octadecanoyl-[acyl-carrier protein]. (2E)-Octadecenoyl-[acp] + NADH + H+ <=> Octadecanoyl-[acyl-carrier protein] + NAD+ (R07765, EC 1.3.1.9). Catalysed by enoyl-[acyl-carrier protein] reductase I: SNE25_29545.
  Links beta-Carotene and Zeaxanthin. beta-Carotene + 4 Reduced ferredoxin + 2 H+ + 2 Oxygen <=> Zeaxanthin + 4 Oxidized ferredoxin + 2 H2O (R09747, EC 1.14.15.24). Catalysed by beta-carotene 3-hydroxylase: SNE25_06470.
  Zeaxanthin <=> Adonixanthin. Zeaxanthin + 2 Reduced acceptor + 2 Oxygen <=> Adonixanthin + 2 Acceptor + 3 H2O (R07571, EC 1.14.99.64). Catalysed by beta-carotene/zeaxanthin 4-ketolase: SNE25_31725.
  Adonixanthin <=> Astaxanthin. Adonixanthin + 2 Reduced acceptor + 2 Oxygen <=> Astaxanthin + 2 Acceptor + 3 H2O (R07573, EC 1.14.99.64). Catalysed by beta-carotene/zeaxanthin 4-ketolase: SNE25_31725.
  CoA <=> Acyl-carrier protein. CoA + Apo-[acyl-carrier protein] <=> Adenosine 3',5'-bisphosphate + Acyl-carrier protein (R01625, EC 2.7.8.-). Catalysed by 4'-phosphopantetheinyl transferase: SNE25_16935.
  Hexadecanoyl-[acp] <=> Hexadecenoyl-[acyl-carrier protein]. Hexadecanoyl-[acp] + 2 Reduced ferredoxin + Oxygen + 2 H+ <=> Hexadecenoyl-[acyl-carrier protein] + 2 Oxidized ferredoxin + 2 H2O (R08161, EC 1.14.19.2). Catalysed by acyl-[acyl-carrier protein] desaturase: SNE25_29450.
  Acetoacetyl-CoA <=> Acetoacetate. Succinyl-CoA + Acetoacetate <=> Succinate + Acetoacetyl-CoA (R00410, EC 2.8.3.5). Catalysed by 3-oxoacid CoA-transferase subunit A: SNE25_12320; 3-oxoacid CoA-transferase subunit B: SNE25_12325.
  Acetoacetyl-CoA <=> (S)-3-Hydroxybutanoyl-CoA. (S)-3-Hydroxybutanoyl-CoA + NADP+ <=> Acetoacetyl-CoA + NADPH + H+ (R01976, EC 1.1.1.157). Catalysed by 3-hydroxybutyryl-CoA dehydrogenase: SNE25_15180.
  Crotonoyl-CoA <=> Butanoyl-CoA. Butanoyl-CoA + NAD+ <=> Crotonoyl-CoA + NADH + H+ (R01171, EC 1.3.1.44). Catalysed by enoyl-[acyl-carrier protein] reductase / trans-2-enoyl-CoA reductase (NAD+): fabV.
  Propanoyl-CoA <=> 2-Methylacetoacetyl-CoA. Propanoyl-CoA + Acetyl-CoA <=> CoA + 2-Methylacetoacetyl-CoA (R00927, EC 2.3.1.16). Catalysed by acetyl-CoA acyltransferase: SNE25_19130.
  L-Glutamate <=> L-Glutamine. L-Glutamine + H2O <=> L-Glutamate + Ammonia (R00256, EC 3.5.1.2, 6.3.5.5). Catalysed by carbamoyl-phosphate synthase large subunit: carB, SNE25_09690; carbamoyl-phosphate synthase small subunit: carA; phosphoribosylformylglycinamidine synthase subunit PurQ / glutaminase: purQ.
  2-Oxoglutaramate <=> 2-Oxoglutarate. 2-Oxoglutaramate + H2O <=> 2-Oxoglutarate + Ammonia (R00269, EC 3.5.1.3). Catalysed by omega-amidase: SNE25_15270.
  L-Glutamate <=> D-Glutamate (R00260, EC 5.1.1.3). Catalysed by glutamate racemase: murI (SNE25_10355); alanine/glutamate racemase: SNE25_19465.
  2-Oxoglutarate <=> L-Glutamate. 2 L-Glutamate + NADP+ <=> L-Glutamine + 2-Oxoglutarate + NADPH + H+ (R00114, EC 1.4.1.13). Catalysed by glutamate synthase (NADPH) large chain: gltB; glutamate synthase (NADPH) small chain: SNE25_22740.
  L-Glutamate <=> (S)-1-Pyrroline-5-carboxylate. (S)-1-Pyrroline-5-carboxylate + NAD+ + 2 H2O <=> L-Glutamate + NADH + H+ (R00707, EC 1.2.1.88). Catalysed by 1-pyrroline-5-carboxylate dehydrogenase: pruA.
  2-Oxoglutarate <=> L-Glutamate. L-Glutamate + NAD+ + H2O <=> 2-Oxoglutarate + Ammonia + NADH + H+ (R00243, EC 1.4.1.3). Catalysed by glutamate dehydrogenase (NAD(P)+): SNE25_13685.
  (4R)-4-Hydroxy-2-oxoglutarate <=> L-erythro-4-Hydroxyglutamate. L-erythro-4-Hydroxyglutamate + 2-Oxoglutarate <=> (4R)-4-Hydroxy-2-oxoglutarate + L-Glutamate (R05052, EC 2.6.1.1). Catalysed by aspartate aminotransferase: SNE25_03315, SNE25_20870, SNE25_25105.
  L-erythro-4-Hydroxyglutamate <=> L-1-Pyrroline-3-hydroxy-5-carboxylate. L-1-Pyrroline-3-hydroxy-5-carboxylate + NAD+ + 2 H2O <=> L-erythro-4-Hydroxyglutamate + NADH + H+ (R04444, EC 1.2.1.88). Catalysed by 1-pyrroline-5-carboxylate dehydrogenase: pruA.
  L-erythro-4-Hydroxyglutamate <=> L-1-Pyrroline-3-hydroxy-5-carboxylate. L-1-Pyrroline-3-hydroxy-5-carboxylate + NADP+ + 2 H2O <=> L-erythro-4-Hydroxyglutamate + NADPH + H+ (R04445, EC 1.2.1.88). Catalysed by 1-pyrroline-5-carboxylate dehydrogenase: pruA.
  L-erythro-4-Hydroxyglutamate <=> L-4-Hydroxyglutamate semialdehyde. L-erythro-4-Hydroxyglutamate + NADH + H+ <=> L-4-Hydroxyglutamate semialdehyde + NAD+ + H2O (R05051, EC 1.2.1.88). Catalysed by 1-pyrroline-5-carboxylate dehydrogenase: pruA.
  Hydroxypyruvate <=> 2-Hydroxy-3-oxopropanoate (R01394, EC 5.3.1.22). Catalysed by hydroxypyruvate isomerase: SNE25_14160, SNE25_23580.
  Glycine <=> L-2-Amino-3-oxobutanoic acid. Acetyl-CoA + Glycine <=> CoA + L-2-Amino-3-oxobutanoic acid (R00371, EC 2.3.1.29). Catalysed by glycine C-acetyltransferase: SNE25_07955, SNE25_13240, kbl (SNE25_31625).
  Glycine <=> L-Threonine. L-Threonine <=> Glycine + Acetaldehyde (R00751, EC 4.1.2.48). Catalysed by threonine aldolase: SNE25_13915.
  alpha-Aminopropiononitrile <=> Alanine. alpha-Aminopropiononitrile + 2 H2O <=> Alanine + Ammonia (R03542, EC 3.5.5.1). Catalysed by nitrilase: SNE25_11455.
  gamma-Amino-gamma-cyanobutanoate <=> Glutamate. gamma-Amino-gamma-cyanobutanoate + 2 H2O <=> Glutamate + Ammonia (R01887, EC 3.5.5.1). Catalysed by nitrilase: SNE25_11455.
  Acetate <=> Acetyl adenylate. ATP + Acetate <=> Diphosphate + Acetyl adenylate (R00316, EC 6.2.1.1). Catalysed by acetyl-CoA synthetase: acs.
  Acetyl adenylate <=> Acetyl-CoA. Acetyl adenylate + CoA <=> AMP + Acetyl-CoA (R00236, EC 6.2.1.1). Catalysed by acetyl-CoA synthetase: acs.
  alpha-D-Ribose 1,2-cyclic phosphate 5-phosphate <=> D-Ribose 1,5-bisphosphate. alpha-D-Ribose 1,2-cyclic phosphate 5-phosphate + H2O <=> D-Ribose 1,5-bisphosphate (R10205, EC 3.1.4.55). Catalysed by phosphoribosyl 1,2-cyclic phosphate phosphodiesterase: SNE25_25195.
  Acetyl phosphate <=> Acetate. Acetyl phosphate + H2O <=> Acetate + Orthophosphate (R00317, EC 3.6.1.7). Catalysed by acylphosphatase: SNE25_29805.
  Pyruvate <=> Acetyl-CoA. Pyruvate + CoA + NAD+ <=> Acetyl-CoA + CO2 + NADH + H+ (R00209, EC 1.2.1.104). Catalysed by pyruvate dehydrogenase E1 component subunit alpha: pdhA (SNE25_03030); pyruvate dehydrogenase E1 component subunit beta: SNE25_03695; dihydrolipoyl dehydrogenase: lpdA; pyruvate dehydrogenase E2 component (dihydrolipoyllysine-residue acetyltransferase): SNE25_03025.
  Pyruvate <=> L-Cysteine. L-Cysteine + H2O <=> Hydrogen sulfide + Pyruvate + Ammonia (R00782, EC 4.4.1.1). Catalysed by cystathionine gamma-lyase: SNE25_26560.
  L-Cystine <=> Thiocysteine. L-Cystine + H2O <=> Pyruvate + Ammonia + Thiocysteine (R02408, EC 4.4.1.1). Catalysed by cystathionine gamma-lyase: SNE25_26560.
  L-Cysteate <=> 3-Sulfopyruvate. L-Cysteate + 2-Oxoglutarate <=> 3-Sulfopyruvate + L-Glutamate (R02433, EC 2.6.1.1). Catalysed by aspartate aminotransferase: SNE25_03315, SNE25_20870, SNE25_25105.
  D-Alanine <=> D-Alanyl-D-alanine. ATP + 2 D-Alanine <=> ADP + Orthophosphate + D-Alanyl-D-alanine (R01150, EC 6.3.2.4). Catalysed by D-alanine-D-alanine ligase: SNE25_16630.
  Pyruvate <=> Mercaptopyruvate. Mercaptopyruvate + Thioredoxin <=> Hydrogen sulfide + Pyruvate + Thioredoxin disulfide (R03105, EC 2.8.1.2). Catalysed by thiosulfate/3-mercaptopyruvate sulfurtransferase: SNE25_29325.
  L-Cysteine <=> D-Cysteine (R00903, EC 5.1.1.10). Catalysed by amino-acid racemase: SNE25_18180.
  Pyruvate <=> Acetate. Pyruvate + Ubiquinone + H2O <=> Acetate + Ubiquinol + CO2 (R03145, EC 1.2.5.1). Catalysed by pyruvate dehydrogenase (quinone): SNE25_07545.
  3-Sulfinylpyruvate <=> 3-Sulfino-L-alanine. 3-Sulfino-L-alanine + 2-Oxoglutarate <=> 3-Sulfinylpyruvate + L-Glutamate (R02619, EC 2.6.1.1). Catalysed by aspartate aminotransferase: SNE25_03315, SNE25_20870, SNE25_25105.
  L-Cysteine + [Enzyme]-cysteine <=> [Enzyme]-S-sulfanylcysteine. [Enzyme]-cysteine + L-Cysteine <=> [Enzyme]-S-sulfanylcysteine + L-Alanine (R07460, EC 2.8.1.7). Catalysed by cysteine desulfurase: SNE25_17880, SNE25_22955.
  Mercaptopyruvate <=> L-Cysteine. L-Cysteine + 2-Oxoglutarate <=> Mercaptopyruvate + Glutamate (R00896, EC 2.6.1.1). Catalysed by aspartate aminotransferase: SNE25_03315, SNE25_20870, SNE25_25105.
  Phosphoenolpyruvate <=> Pyruvate. Nucleoside triphosphate + Pyruvate <=> NDP + Phosphoenolpyruvate (R02320, EC 2.7.1.40). Catalysed by pyruvate kinase: pyk.
  Oxaloacetate <=> L-Aspartate. L-Aspartate + H2O + Oxygen <=> Oxaloacetate + Ammonia + Hydrogen peroxide (R00357, EC 1.4.3.16). Catalysed by L-aspartate oxidase: nadB.
  2-Oxoglutarate <=> Succinyl-CoA. 2-Oxoglutarate + CoA + NAD+ <=> Succinyl-CoA + CO2 + NADH + H+ (R08549, EC 1.2.1.105). Catalysed by 2-oxoglutarate dehydrogenase E1 component: SNE25_29100; dihydrolipoyl dehydrogenase: lpdA; 2-oxoglutarate dehydrogenase E2 component (dihydrolipoamide succinyltransferase): SNE25_16745, odhB.
  D-Glutamate <=> D-Glutamine. D-Glutamine + H2O <=> D-Glutamate + Ammonia (R01579, EC 3.5.1.2). Catalysed by phosphoribosylformylglycinamidine synthase subunit PurQ / glutaminase: purQ.
  L-Glutamine <=> D-Glutamine (R00579, EC 5.1.1.10). Catalysed by amino-acid racemase: SNE25_18180.
  2-Hydroxy-6-oxoocta-2,4,7-trienoate <=> 3-Vinylcatechol. 3-Vinylcatechol + Oxygen <=> 2-Hydroxy-6-oxoocta-2,4,7-trienoate (R05404, EC 1.13.11.2). Catalysed by catechol 2,3-dioxygenase: SNE25_10275.
  (S)-3-Hydroxyisobutyrate <=> (S)-Methylmalonate semialdehyde. (S)-3-Hydroxyisobutyrate + NAD+ <=> (S)-Methylmalonate semialdehyde + NADH + H+ (R05066, EC 1.1.1.31). Catalysed by 3-hydroxyisobutyrate dehydrogenase: SNE25_12135.
  Phenylpyruvate <=> 2-Hydroxyphenylacetate. Phenylpyruvate + Oxygen <=> 2-Hydroxyphenylacetate + CO2 (R01372, EC 1.13.11.27). Catalysed by 4-hydroxyphenylpyruvate dioxygenase: hppD.
  2-Phenylacetamide <=> Phenylacetic acid. 2-Phenylacetamide + H2O <=> Phenylacetic acid + Ammonia (R02540, EC 3.5.1.4). Catalysed by amidase: SNE25_25220.
  L-Phenylalanine <=> 2-Phenylacetamide. L-Phenylalanine + Oxygen <=> 2-Phenylacetamide + CO2 (R00698, EC 1.11.1.21). Catalysed by catalase-peroxidase: katG (SNE25_16355).
  L-Phenylalanine <=> L-Tyrosine. Tetrahydrobiopterin + L-Phenylalanine + Oxygen <=> Dihydrobiopterin + L-Tyrosine + H2O (R01795, EC 1.14.16.1). Catalysed by phenylalanine-4-hydroxylase: SNE25_10535.
  L-Tyrosine + 3,4-Dihydroxy-L-phenylalanine <=> Dopaquinone. 3,4-Dihydroxy-L-phenylalanine + L-Tyrosine + Oxygen <=> Dopaquinone + 3,4-Dihydroxy-L-phenylalanine + H2O (R02078, EC 1.14.18.1). Catalysed by tyrosinase: SNE25_01750.
  Mandelonitrile <=> Prunasin. Prunasin + H2O <=> Mandelonitrile + D-Glucose (R02558, EC 3.2.1.21). Catalysed by beta-glucosidase: SNE25_04915, SNE25_05165, SNE25_05170, SNE25_17060, SNE25_24860, SNE25_26595, bglX (SNE25_27345), SNE25_27875, SNE25_30820; beta-glucosidase: SNE25_17655.
  Prunasin <=> Amygdalin. Prunasin + D-Glucose <=> Amygdalin + H2O (R02985, EC 3.2.1.21). Catalysed by beta-glucosidase: SNE25_04915, SNE25_05165, SNE25_05170, SNE25_17060, SNE25_24860, SNE25_26595, bglX, SNE25_27875, SNE25_30820; beta-glucosidase: SNE25_17655.
  Isoquercitrin <=> Rutin. Rutin + H2O <=> Isoquercitrin + beta-L-Rhamnose (R13063, EC 3.2.1.40). Catalysed by alpha-L-rhamnosidase: SNE25_11085, SNE25_23910, SNE25_25310, SNE25_26600.
  Quercetin <=> Isoquercitrin. Isoquercitrin + H2O <=> Quercetin + beta-D-Glucose (R13065, EC 3.2.1.21). Catalysed by beta-glucosidase: SNE25_04915, SNE25_05165, SNE25_05170, SNE25_17060, SNE25_24860, SNE25_26595, bglX, SNE25_27875, SNE25_30820; beta-glucosidase: SNE25_17655.
  4-Coumaryl alcohol <=> p-Hydroxyphenyl lignin (R04007, EC 1.11.1.21). Catalysed by catalase-peroxidase: katG.
  Coniferyl alcohol <=> Guaiacyl lignin (R02596, EC 1.11.1.21). Catalysed by catalase-peroxidase: katG.
  Sinapyl alcohol <=> Syringyl lignin (R03919, EC 1.11.1.21). Catalysed by catalase-peroxidase: katG.
  Itaconate <=> Itaconyl-CoA. ATP + Itaconate + CoA <=> ADP + Orthophosphate + Itaconyl-CoA (R02404, EC 6.2.1.5). Catalysed by succinyl-CoA synthetase alpha subunit: sucD; succinyl-CoA synthetase beta subunit: sucC.
  D-Ribulose 5-phosphate <=> D-Ribulose. ATP + D-Ribulose <=> ADP + D-Ribulose 5-phosphate (R01526, EC 2.7.1.16, 2.7.1.47). Catalysed by L-ribulokinase: SNE25_05890; D-ribulokinase: SNE25_25705.
  GTP <=> Guanosine 3'-diphosphate 5'-triphosphate. ATP + GTP <=> AMP + Guanosine 3'-diphosphate 5'-triphosphate (R00429, EC 2.7.6.5). Catalysed by GTP diphosphokinase / guanosine-3',5'-bis(diphosphate) 3'-diphosphatase: SNE25_27625.
  Guanosine 3'-diphosphate 5'-triphosphate <=> Guanosine 3',5'-bis(diphosphate). Guanosine 3'-diphosphate 5'-triphosphate + H2O <=> Guanosine 3',5'-bis(diphosphate) + Orthophosphate (R03409, EC 3.6.1.11, 3.6.1.40). Catalysed by exopolyphosphatase / guanosine-5'-triphosphate,3'-diphosphate pyrophosphatase: SNE25_21690, SNE25_22860.
  Guanosine 3',5'-bis(diphosphate) <=> GDP. Guanosine 3',5'-bis(diphosphate) + H2O <=> GDP + Diphosphate (R00336, EC 3.1.7.2). Catalysed by GTP diphosphokinase / guanosine-3',5'-bis(diphosphate) 3'-diphosphatase: SNE25_27625.
  GDP <=> GTP. GTP + Pyruvate <=> GDP + Phosphoenolpyruvate (R00430, EC 2.7.1.40). Catalysed by pyruvate kinase: pyk.
  GTP <=> 3',5'-Cyclic GMP. GTP <=> 3',5'-Cyclic GMP + Diphosphate (R00434, EC 4.6.1.1). Catalysed by adenylate cyclase: SNE25_23430.
  Guanine <=> GMP. GMP + Diphosphate <=> Guanine + 5-Phospho-alpha-D-ribose 1-diphosphate (R01229, EC 2.4.2.8). Catalysed by hypoxanthine phosphoribosyltransferase: hpt (SNE25_02470).
  Xanthine <=> Xanthosine 5'-phosphate. Xanthosine 5'-phosphate + Diphosphate <=> Xanthine + 5-Phospho-alpha-D-ribose 1-diphosphate (R02142, EC 2.4.2.8). Catalysed by hypoxanthine phosphoribosyltransferase: hpt.
  Xanthosine 5'-phosphate <=> Xanthosine. Xanthosine 5'-phosphate + H2O <=> Xanthosine + Orthophosphate (R02719, EC 3.1.3.5). Catalysed by 5'-nucleotidase: SNE25_22080; 5'/3'-nucleotidase: surE.
  Xanthosine <=> Xanthine. Xanthosine + Orthophosphate <=> Xanthine + alpha-D-Ribose 1-phosphate (R02297, EC 2.4.2.1). Catalysed by purine-nucleoside phosphorylase: SNE25_06575; purine/pyrimidine-nucleoside phosphorylase: SNE25_14195.
  dGTP <=> dGMP. dGTP + H2O <=> dGMP + Diphosphate (R01855, EC 3.6.1.-). Catalysed by XTP/dITP diphosphohydrolase: SNE25_00745.
  Deoxyguanosine <=> dGMP. dGMP + H2O <=> Deoxyguanosine + Orthophosphate (R01968, EC 3.1.3.5). Catalysed by 5'-nucleotidase: SNE25_22080; 5'/3'-nucleotidase: surE.
  Deoxyguanosine <=> Guanine. Deoxyguanosine + Orthophosphate <=> Guanine + 2-Deoxy-D-ribose 1-phosphate (R01969, EC 2.4.2.1). Catalysed by purine-nucleoside phosphorylase: SNE25_06575.
  Dihydrofolate <=> Folate. Dihydrofolate + NAD+ <=> Folate + NADH + H+ (R02235, EC 1.5.1.3). Catalysed by dihydrofolate reductase: SNE25_24830.
  Folate <=> Tetrahydrofolate. Tetrahydrofolate + 2 NAD+ <=> Folate + 2 NADH + 2 H+ (R00937, EC 1.5.1.3). Catalysed by dihydrofolate reductase: SNE25_24830.
  Tetrahydrofolate <=> 10-Formyltetrahydrofolate. 10-Formyltetrahydrofolate + H2O <=> Formate + Tetrahydrofolate (R00944, EC 3.5.1.10). Catalysed by formyltetrahydrofolate deformylase: purU (SNE25_07340).
  Tetrahydrofolate <=> Folinic acid. Folinic acid + L-Glutamate <=> Tetrahydrofolate + N-Formyl-L-glutamate (R03189, EC 2.1.2.5). Catalysed by glutamate formiminotransferase / formiminotetrahydrofolate cyclodeaminase: ftcD.
  5,10-Methenyltetrahydrofolate <=> 5-Formiminotetrahydrofolate. 5-Formiminotetrahydrofolate + H+ <=> 5,10-Methenyltetrahydrofolate + Ammonia (R02302, EC 4.3.1.4). Catalysed by glutamate formiminotransferase / formiminotetrahydrofolate cyclodeaminase: ftcD.
  Tetrahydrofolate <=> 10-Formyltetrahydrofolate. L-Methionyl-tRNA + 10-Formyltetrahydrofolate <=> Tetrahydrofolate + N-Formylmethionyl-tRNA (R03940, EC 2.1.2.9). Catalysed by methionyl-tRNA formyltransferase: SNE25_15915, fmt (SNE25_27570).
  Tetrahydrofolate <=> 5,10-Methenyltetrahydrofolate. 5'-Phosphoribosylglycinamide + 5,10-Methenyltetrahydrofolate + H2O <=> 5'-Phosphoribosyl-N-formylglycinamide + Tetrahydrofolate (R04326, EC 2.1.2.2). Catalysed by phosphoribosylglycinamide formyltransferase 1: purN.
  Folate <=> Tetrahydrofolate. Tetrahydrofolate + 2 NADP+ <=> Folate + 2 NADPH + 2 H+ (R00940, EC 1.5.1.3). Catalysed by dihydrofolate reductase: SNE25_24830.
  Dihydrofolate <=> Folate. Dihydrofolate + NADP+ <=> Folate + NADPH + H+ (R02236, EC 1.5.1.3). Catalysed by dihydrofolate reductase: SNE25_24830.
  L-Methionine <=> Methanethiol. O-Acetyl-L-homoserine + Methanethiol <=> L-Methionine + Acetate (R00651, EC 2.5.1.49). Catalysed by O-acetylhomoserine (thiol)-lyase: SNE25_01465, SNE25_18495.
  Thiosulfate <=> Sulfite. Thiosulfate + Cyanide ion <=> Sulfite + Thiocyanate (R01931, EC 2.8.1.1). Catalysed by thiosulfate/3-mercaptopyruvate sulfurtransferase: SNE25_29325; thiosulfate sulfurtransferase: SNE25_20595.
  AMP <=> Adenine. AMP + H2O <=> Adenine + D-Ribose 5-phosphate (R00182, EC 3.2.2.4). Catalysed by AMP nucleosidase: SNE25_23805.
  Adenosine <=> Adenine. Adenosine + Orthophosphate <=> Adenine + alpha-D-Ribose 1-phosphate (R01561, EC 2.4.2.1). Catalysed by purine-nucleoside phosphorylase: SNE25_06575; purine/pyrimidine-nucleoside phosphorylase: SNE25_14195.
  AMP <=> Adenine. AMP + Diphosphate <=> Adenine + 5-Phospho-alpha-D-ribose 1-diphosphate (R00190, EC 2.4.2.7). Catalysed by adenine phosphoribosyltransferase: SNE25_08460.
  ATP <=> 3',5'-Cyclic AMP. ATP <=> 3',5'-Cyclic AMP + Diphosphate (R00089, EC 4.6.1.1). Catalysed by adenylate cyclase: SNE25_23430.
  3',5'-Cyclic AMP <=> AMP. 3',5'-Cyclic AMP + H2O <=> AMP (R00191, EC 3.1.4.53). Catalysed by 3',5'-cyclic-AMP phosphodiesterase: SNE25_00840, SNE25_16380, SNE25_28950.
  dATP <=> dADP. dATP + Pyruvate <=> dADP + Phosphoenolpyruvate (R01138, EC 2.7.1.40). Catalysed by pyruvate kinase: pyk.
  dADP <=> dAMP. ATP + dAMP <=> ADP + dADP (R01547, EC 2.7.4.3). Catalysed by adenylate kinase: SNE25_07805.
  dAMP <=> Deoxyadenosine. dAMP + H2O <=> Deoxyadenosine + Orthophosphate (R02088, EC 3.1.3.5). Catalysed by 5'-nucleotidase: SNE25_22080; 5'/3'-nucleotidase: surE.
  Deoxyadenosine <=> Adenine. Deoxyadenosine + Orthophosphate <=> Adenine + 2-Deoxy-D-ribose 1-phosphate (R02557, EC 2.4.2.1). Catalysed by purine-nucleoside phosphorylase: SNE25_06575.
  dAMP <=> Deoxyadenosine. ATP + Deoxyadenosine <=> ADP + dAMP (R02089, EC 2.7.1.76). Catalysed by deoxyadenosine/deoxycytidine kinase: SNE25_14315.
  L-Methionine <=> L-Methionine S-oxide. L-Methionine + Thioredoxin disulfide + H2O <=> L-Methionine S-oxide + Thioredoxin (R02025, EC 1.8.4.14). Catalysed by L-methionine (R)-S-oxide reductase: SNE25_18350.
  Cob(I)yrinate a,c diamide <=> Adenosyl cobyrinate a,c diamide. Cob(I)yrinate a,c diamide + ATP <=> Adenosyl cobyrinate a,c diamide + Triphosphate (R05220, EC 2.5.1.17). Catalysed by cob(I)alamin adenosyltransferase: SNE25_14360.
  1-(5'-Phosphoribosyl)-5-amino-4-imidazolecarboxamide <=> 5-Amino-4-imidazolecarboxyamide. 1-(5'-Phosphoribosyl)-5-amino-4-imidazolecarboxamide + Diphosphate <=> 5-Amino-4-imidazolecarboxyamide + 5-Phospho-alpha-D-ribose 1-diphosphate (R04378, EC 2.4.2.7). Catalysed by adenine phosphoribosyltransferase: SNE25_08460.
  Hypoxanthine <=> Deoxyinosine. Deoxyinosine + Orthophosphate <=> Hypoxanthine + 2-Deoxy-D-ribose 1-phosphate (R02748, EC 2.4.2.1). Catalysed by purine-nucleoside phosphorylase: SNE25_06575.
  IMP <=> Hypoxanthine. IMP + Diphosphate <=> Hypoxanthine + 5-Phospho-alpha-D-ribose 1-diphosphate (R01132, EC 2.4.2.8). Catalysed by hypoxanthine phosphoribosyltransferase: hpt.
  Dimethylallyl diphosphate <=> tRNA containing 6-isopentenyladenosine. Dimethylallyl diphosphate + tRNA adenine <=> Diphosphate + tRNA containing 6-isopentenyladenosine (R01122, EC 2.5.1.75). Catalysed by tRNA dimethylallyltransferase: miaA (SNE25_09885).
  3-Methyl-2-oxobutanoic acid <=> L-Valine. L-Valine + H2O + NAD+ <=> 3-Methyl-2-oxobutanoic acid + Ammonia + NADH + H+ (R01434, EC 1.4.1.9). Catalysed by leucine dehydrogenase: SNE25_25435.
  3-Methyl-2-oxobutanoic acid <=> [Dihydrolipoyllysine-residue (2-methylpropanoyl)transferase] S-(2-methylpropanoyl)dihydrolipoyllysine. 3-Methyl-2-oxobutanoic acid + Enzyme N6-(lipoyl)lysine <=> [Dihydrolipoyllysine-residue (2-methylpropanoyl)transferase] S-(2-methylpropanoyl)dihydrolipoyllysine + CO2 (R01701, EC 1.2.4.4). Catalysed by 2-oxoisovalerate dehydrogenase E1 component: SNE25_00375.
  2-Oxobutanoate <=> 2-(alpha-Hydroxypropyl)thiamine diphosphate. 2-Oxobutanoate + Thiamin diphosphate <=> 2-(alpha-Hydroxypropyl)thiamine diphosphate + CO2 (R10996, EC 1.2.4.4). Catalysed by 2-oxoisovalerate dehydrogenase E1 component: SNE25_00375.
  2-(alpha-Hydroxypropyl)thiamine diphosphate <=> Enzyme N6-(S-propyldihydrolipoyl)lysine. 2-(alpha-Hydroxypropyl)thiamine diphosphate + Enzyme N6-(lipoyl)lysine <=> Enzyme N6-(S-propyldihydrolipoyl)lysine + Thiamin diphosphate (R10997, EC 1.2.4.4). Catalysed by 2-oxoisovalerate dehydrogenase E1 component: SNE25_00375.
  (S)-3-Methyl-2-oxopentanoic acid <=> L-Isoleucine. L-Isoleucine + NAD+ + H2O <=> (S)-3-Methyl-2-oxopentanoic acid + Ammonia + NADH + H+ (R02196, EC 1.4.1.9). Catalysed by leucine dehydrogenase: SNE25_25435.
  (S)-3-Methyl-2-oxopentanoic acid <=> [Dihydrolipoyllysine-residue (2-methylpropanoyl)transferase] S-(2-methylbutanoyl)dihydrolipoyllysine. (S)-3-Methyl-2-oxopentanoic acid + Enzyme N6-(lipoyl)lysine <=> [Dihydrolipoyllysine-residue (2-methylpropanoyl)transferase] S-(2-methylbutanoyl)dihydrolipoyllysine + CO2 (R04225, EC 1.2.4.4). Catalysed by 2-oxoisovalerate dehydrogenase E1 component: SNE25_00375.
  alpha-D-Glucose <=> D-Fructose (R00878, EC 5.3.1.5). Catalysed by xylose isomerase: xylA (SNE25_21835).
  D-Fructose <=> D-Fructose 6-phosphate. ATP + D-Fructose <=> ADP + D-Fructose 6-phosphate (R00760, EC 2.7.1.4). Catalysed by fructokinase: SNE25_06310, SNE25_25935.

This pathway is Metabolic pathways - Mucilaginibacter sabulilitoris.
KEGG pathway msab01100
